D-Glutamine and D-glutamate metabolism in an organism or community that the file does not name
Subsystem of bin43.fa_assembly.RAST.mdl (vicru93/Community-scale-metabolic-modelling-in-AD), a genome-scale metabolic model of an organism or community that the file does not name. It holds 3 reactions and 6 genes.
The model file names no subsystems; reactions are grouped by the subsystem or pathway that their identifiers have in BiGG, VMH, KEGG or MetaCyc, so a group may be only a fragment of its pathway.

- ATP + L-Alanine + UDP-MurNAc => ADP + Phosphate + H+ + UDP-N-acetylmuramoyl-L-alanine in the cytosol. UDP-N-acetylmuramate:L-alanine ligase (ADP-forming) (EC 6.3.2.8), encoded by bin43.fa_assembly.RAST.CDS.763 and bin43.fa_assembly.RAST.CDS.763_mRNA.
- ATP + D-Glutamate + UDP-N-acetylmuramoyl-L-alanine => ADP + Phosphate + H+ + UDP-N-acetylmuramoyl-L-alanyl-D-glutamate in the cytosol. UDP-N-acetylmuramoyl-L-alanine:D-glutamate ligase(ADP-forming) (EC 6.3.2.9), encoded by bin43.fa_assembly.RAST.CDS.895 and bin43.fa_assembly.RAST.CDS.895_mRNA.
- L-Glutamate <=> D-Glutamate in the cytosol. glutamate racemase (EC 5.1.1.3), encoded by bin43.fa_assembly.RAST.CDS.66 and bin43.fa_assembly.RAST.CDS.66_mRNA.

Genes: bin43.fa_assembly.RAST.CDS.763, bin43.fa_assembly.RAST.CDS.763_mRNA, bin43.fa_assembly.RAST.CDS.895, bin43.fa_assembly.RAST.CDS.895_mRNA, bin43.fa_assembly.RAST.CDS.66, bin43.fa_assembly.RAST.CDS.66_mRNA